A KEGG organism pathway
Organism: Leclercia sp. J807 (Prokaryotes > Bacteria > Enterobacteria > Leclercia)
Genes are placed on KEGG's reference pathway by orthology. The organism may not use every step.

Reactions
- L-Methionine => S-Adenosyl-L-methionine. Orthophosphate + Diphosphate + S-Adenosyl-L-methionine <=> ATP + L-Methionine + H2O (R00177, EC 2.5.1.6). Catalysed by S-adenosylmethionine synthetase: metK (GNG26_18410).
- cis-beta-D-Glucosyl-2-hydroxycinnamate => cis-2-Hydroxycinnamate. cis-beta-D-Glucosyl-2-hydroxycinnamate + H2O <=> cis-2-Hydroxycinnamate + D-Glucose (R04998, EC 3.2.1.21). Catalysed by beta-glucosidase: bglX (GNG26_15090).
- 3-Dehydroshikimate => 3,5-Dehydroshikimate. 3-Dehydroshikimate + NADP+ <=> 3,5-Dehydroshikimate + NADPH + H+ (R12885, EC 1.1.1.25). Catalysed by shikimate dehydrogenase: aroE (GNG26_19930).

Name of this pathway: Biosynthesis of various plant secondary metabolites - Leclercia sp. J807
KEGG pathway lea00999
Class: Metabolism > Biosynthesis of other secondary metabolites
